Starch and sucrose metabolism in Acidipropionibacterium jensenii DSM 20535
Subsystem of EMBL GEMs Acidipropionibacterium jensenii DSM 20535, a genome-scale metabolic model of Acidipropionibacterium jensenii DSM 20535. It holds 3 reactions and 3 genes.
The model file names no subsystems; reactions are grouped by the subsystem or pathway that their identifiers have in BiGG, VMH, KEGG or MetaCyc, so a group may be only a fragment of its pathway.

1. Beta-glucosidase, EC 3.2.1.74
   H2O + Cellobiose -> 2 D-Glucose  (cytosol)
   Genes: FEZ32_RS10590 [WP_028703294_1]

2. Alpha glucosidase, EC 3.2.1.20
   H2O + Maltose -> 2 D-Glucose  (cytosol)
   Genes: WP_084149172.1

3. Maltose phosphorylase, EC 2.4.1.8
   Maltose + Phosphate -> D-Glucose + Beta D Glucose 1 phosphate  (cytosol)
   Genes: WP_028703012.1